KBase model GCF_000027325.1: One carbon pool by folate
Organism: Mycoplasmoides genitalium G37
6 reactions and 4 genes.
The model file names no subsystems; reactions are grouped by the subsystem or pathway that their identifiers have in BiGG, VMH, KEGG or MetaCyc, so a group may be only a fragment of its pathway.

reaction | equation | compartment | EC | gene rule | PMID
5,10-methylenetetrahydrofolate:NADP+ oxidoreductase | NADP + 5-10-Methylenetetrahydrofolate <-> NADPH + 5-10-Methenyltetrahydrofolate | cytosol | 1.5.1.5 | MG_RS00065 | -
5,10-Methenyltetrahydrofolate 5-hydrolase(decyclizing) | H2O + 5-10-Methenyltetrahydrofolate <-> H+ + 10-Formyltetrahydrofolate | cytosol | 3.5.4.9 | MG_RS00065 | -
5-Formyltetrahydrofolate cyclo-ligase (ADP-forming) | ATP + 5-Formyltetrahydrofolate -> ADP + Phosphate + 5-10-Methenyltetrahydrofolate | cytosol | 6.3.3.2 | MG_RS01430 | -
5,6,7,8-Tetrahydrofolate:NADP+ oxidoreductase | NADP + Tetrahydrofolate <-> NADPH + H+ + Dihydrofolate | cytosol | 1.5.1.3 | MG_RS01215 and MG_RS01345 | -
Dihydrofolate:NADP+ oxidoreductase | NADP + Dihydrofolate <-> NADPH + H+ + Folate | cytosol | 1.5.1.3 | MG_RS01215 and MG_RS01345 | -
5-methyltetrahydrofolate:NAD+ oxidoreductase | NADH + H+ + 5-10-Methylenetetrahydrofolate -> NAD + 5-Methyltetrahydrofolate | cytosol | 1.5.1.20 | - | -